Pathway: Glycerophospholipid metabolism - Actinoplanes sp. OR16
KEGG pathway acte00564
Organism: Actinoplanes sp. OR16 (Prokaryotes > Bacteria > Actinomycetota > Actinoplanes)
Projected from a reference pathway through KEGG orthologs, so not all of it need apply to this organism.
Only part of this genome's gene assignments is listed here.
Class: Metabolism > Lipid metabolism

[Phosphatidylethanolamine (PE) biosynthesis, PA => PS => PE (module M00093, complete in this genome)]
(1) Phosphatidate => CDP-diacylglycerol. CTP + Phosphatidate <=> Diphosphate + CDP-diacylglycerol (R01799, EC 2.7.7.41). Catalysed by phosphatidate cytidylyltransferase: ACTI_10230.
(2) CDP-diacylglycerol => Phosphatidylserine. CDP-diacylglycerol + L-Serine <=> CMP + Phosphatidylserine (R01800, EC 2.7.8.8). Catalysed by CDP-diacylglycerol---serine O-phosphatidyltransferase: ACTI_27780.
(3) Phosphatidylserine => Phosphatidylethanolamine. Phosphatidylserine <=> Phosphatidylethanolamine + CO2 (R02055, EC 4.1.1.65). Catalysed by phosphatidylserine decarboxylase: ACTI_27790.

[Further reactions]
1,2-Diacyl-sn-glycerol => Phosphatidate. ATP + 1,2-Diacyl-sn-glycerol <=> ADP + Phosphatidate (R02240, EC 2.7.1.107). Catalysed by diacylglycerol kinase (ATP): ACTI_78710.
sn-Glycerol 3-phosphate <=> Glycerone phosphate. sn-Glycerol 3-phosphate + NAD+ <=> Glycerone phosphate + NADH + H+ (R00842, EC 1.1.1.94). Catalysed by glycerol-3-phosphate dehydrogenase (NAD(P)+): gpsA_1 (ACTI_11040), gpsA_2 (ACTI_51570).
1-Acyl-sn-glycerol 3-phosphate => Phosphatidate. Phosphatidate + CoA <=> 1-Acyl-sn-glycerol 3-phosphate + Acyl-CoA (R02241, EC 2.3.1.51). Catalysed by 1-acyl-sn-glycerol-3-phosphate acyltransferase: ACTI_02160, ACTI_32190, plsC_2 (ACTI_35520), ACTI_61840.
Glycerone phosphate => sn-Glycerol 1-phosphate. sn-Glycerol 1-phosphate + NAD+ <=> Glycerone phosphate + NADH + H+ (R05679, EC 1.1.1.261). Catalysed by glycerol-1-phosphate dehydrogenase [NAD(P)+]: ACTI_20260.
Glycerone phosphate => sn-Glycerol 1-phosphate. sn-Glycerol 1-phosphate + NADP+ <=> Glycerone phosphate + NADPH + H+ (R05680, EC 1.1.1.261). Catalysed by glycerol-1-phosphate dehydrogenase [NAD(P)+]: ACTI_20260.
sn-Glycerol 3-phosphate <=> Glycerone phosphate. sn-Glycerol 3-phosphate + NADP+ <=> Glycerone phosphate + NADPH + H+ (R00844, EC 1.1.1.94). Catalysed by glycerol-3-phosphate dehydrogenase (NAD(P)+): gpsA_1, gpsA_2.
CDP-diacylglycerol => Phosphatidylglycerophosphate. CDP-diacylglycerol + sn-Glycerol 3-phosphate <=> CMP + Phosphatidylglycerophosphate (R01801, EC 2.7.8.5). Catalysed by CDP-diacylglycerol---glycerol-3-phosphate 3-phosphatidyltransferase: pgsA_1 (ACTI_09570).
CDP-diacylglycerol + Phosphatidylglycerol => Cardiolipin. Phosphatidylglycerol + CDP-diacylglycerol <=> Cardiolipin + CMP (R02030, EC 2.7.8.41). Catalysed by cardiolipin synthase (CMP-forming): pgsA_3 (ACTI_76820).

[Modules complete in this genome]
Phosphatidylethanolamine (PE) biosynthesis, PA => PS => PE (M00093)
